One subsystem of KBase model GCF_000146165.2, a genome-scale metabolic model of Shewanella oneidensis MR-1: 11 reactions and 11 genes.
The model file names no subsystems; reactions are grouped by the subsystem or pathway that their identifiers have in BiGG, VMH, KEGG or MetaCyc, so a group may be only a fragment of its pathway.

1. N-Acetyl-D-glucosamine-6-phosphate amidohydrolase, EC 3.5.1.25
   H2O + N-Acetyl-D-glucosamine 6-phosphate <-> Acetate + D-Glucosamine phosphate  (cytosol)
   Genes: SO_3505

2. D-glucosamine-6-phosphate aminohydrolase (ketol isomerizing), EC 3.5.99.6
   H2O + D-Glucosamine phosphate -> NH3 + D-fructose-6-phosphate  (cytosol)
   Genes: SO_3506

3. D-Glucosamine 1-phosphate 1,6-phosphomutase, EC 5.4.2.10
   D-Glucosamine1-phosphate <-> D-Glucosamine phosphate  (cytosol)
   Genes: SO_1199

4. phosphoenolpyruvate:N-acetyl-D-mannosamine C-(1-carboxyvinyl)transferase (phosphate-hydrolysing, 2-carboxy-2-oxoethyl-forming), EC 2.5.1.56, 4.1.3.19
   H2O + Phosphoenolpyruvate + N-Acetyl-D-mannosamine -> Phosphate + Neu5Ac  (cytosol)
   Genes: SO_3261

5. CTP:N-acetylneuraminate cytidylyltransferase, EC 2.7.7.43
   CTP + Neu5Ac -> PPi + H+ + CMP-N-acetylneuraminate  (cytosol)
   Genes: SO_3269

6. UDP-N-acetylmuramate:NADP+ oxidoreductase, EC 1.1.1.158, 1.3.1.98
   NADP + UDP-MurNAc <-> NADPH + H+ + UDP-N-acetylglucosamine enolpyruvate  (cytosol)
   Genes: SO_0213

7. Phosphoenolpyruvate:UDP-N-acetyl-D-glucosamine 1-carboxyvinyl-transferase, EC 2.5.1.7
   UDP-N-acetylglucosamine + Phosphoenolpyruvate <-> Phosphate + UDP-N-acetylglucosamine enolpyruvate  (cytosol)
   Genes: SO_3948

8. chitobiose N-acetylglucosaminohydrolase, EC 3.2.1.52
   H2O + Chitobiose -> 2 N-Acetyl-D-glucosamine  (cytosol)
   Genes: SO_3509

9. Acetyl-CoA:D-glucosamine-1-phosphate N-acetyltransferase, EC 2.3.1.157
   Acetyl-CoA + D-Glucosamine1-phosphate -> CoA + H+ + N-Acetyl-D-glucosamine1-phosphate  (cytosol)
   Genes: SO_4745

10. UTP:N-acetyl-alpha-D-glucosamine-1-phosphate uridylyltransferase, EC 2.7.7.23
   UTP + N-Acetyl-D-glucosamine1-phosphate <-> PPi + UDP-N-acetylglucosamine  (cytosol)
   Genes: SO_4745

11. UDP-N-acetyl-D-glucosamine 4-epimerase, EC 5.1.3.2, 5.1.3.7
   UDP-N-acetylglucosamine <-> UDP-N-acetyl-D-galactosamine  (cytosol)
   Genes: SO_1664 and SO_3173

Genes: SO_3269, SO_1664, SO_3173, SO_3505, SO_3261, SO_3506, SO_0213, SO_3948, SO_3509, SO_4745, SO_1199

Subsystem: Amino sugar and nucleotide sugar metabolism